A KEGG organism pathway
Organism: Brettanomyces nanus (Eukaryotes > Fungi > Ascomycetes > Pichiomycetes) (part 7 of 7)
Genes are placed on KEGG's reference pathway by orthology. The organism may not use every step.

Further reactions
Glutathione disulfide <=> Glutathione. 2 Glutathione + ROOH <=> Glutathione disulfide + H2O + ROH (R12578, EC 1.11.1.27). Catalysed by glutaredoxin/glutathione-dependent peroxiredoxin: PRX1 (FOA43_004088), FOA43_004104.
P1,P3-Bis(5'-adenosyl) triphosphate <=> ADP. P1,P3-Bis(5'-adenosyl) triphosphate + H2O <=> ADP + AMP (R00187, EC 3.6.1.29). Catalysed by bis(5'-adenosyl)-triphosphatase: FOA43_003057.
L-Asparagine <=> L-Aspartate. ATP + L-Aspartate + L-Glutamine + H2O <=> AMP + Diphosphate + L-Asparagine + L-Glutamate (R00578, EC 6.3.5.4). Catalysed by asparagine synthase (glutamine-hydrolysing): ASN2 (FOA43_001407).
ITP <=> IDP. ITP + H2O <=> IDP + Orthophosphate (R00719, EC 3.6.1.5). Catalysed by Golgi apyrase: FOA43_001646, FOA43_002248.
IDP <=> IMP. IDP + H2O <=> IMP + Orthophosphate (R00961, EC 3.6.1.5). Catalysed by Golgi apyrase: FOA43_001646, FOA43_002248.
ITP <=> IMP. ITP + H2O <=> IMP + Diphosphate (R00720, EC 3.6.1.66). Catalysed by XTP/dITP diphosphohydrolase: HAM1.
ITP <=> IDP. ATP + IDP <=> ADP + ITP (R00722, EC 2.7.4.6). Catalysed by nucleoside-diphosphate kinase: NDK1.
Ethanol <=> Acetaldehyde. Ethanol + NADP+ <=> Acetaldehyde + NADPH + H+ (R00746, EC 1.1.1.2). Catalysed by alcohol dehydrogenase (NADP+): FOA43_000326, FOA43_001425, FOA43_001956, FOA43_002651.
Ethanol <=> Acetaldehyde. Ethanol + NAD+ <=> Acetaldehyde + NADH + H+ (R00754, EC 1.1.1.1). Catalysed by S-(hydroxymethyl)glutathione dehydrogenase / alcohol dehydrogenase: FLD1; alcohol dehydrogenase, propanol-preferring: ADH1_1, ADH1_2, ADH4_1, ADH4_2.
2-(alpha-Hydroxyethyl)thiamine diphosphate <=> Acetaldehyde. Acetaldehyde + Thiamin diphosphate <=> 2-(alpha-Hydroxyethyl)thiamine diphosphate (R00755, EC 4.1.1.1). Catalysed by pyruvate decarboxylase: FOA43_003671.
Dolichyl phosphate D-mannose <=> GDP-mannose + Dolichyl phosphate. GDP-mannose + Dolichyl phosphate <=> GDP + Dolichyl phosphate D-mannose (R01009, EC 2.4.1.83). Catalysed by dolichol-phosphate mannosyltransferase: DPM1 (FOA43_001553); dolichol phosphate-mannose biosynthesis regulatory protein: FOA43_001652; dolichol-phosphate mannosyltransferase subunit 3: FOA43_003911.
D-Ribose <=> D-Ribose 5-phosphate. ATP + D-Ribose <=> ADP + D-Ribose 5-phosphate (R01051, EC 2.7.1.15). Catalysed by ribokinase: FOA43_000876, FOA43_001683.
ADP-ribose <=> D-Ribose 5-phosphate. ADP-ribose + H2O <=> AMP + D-Ribose 5-phosphate (R01054, EC 3.6.1.13, 3.6.1.-). Catalysed by ADP-ribose diphosphatase: FOA43_000026.
2-Oxosuccinamate <=> Oxaloacetate. 2-Oxosuccinamate + H2O <=> Oxaloacetate + Ammonia (R00348, EC 3.5.1.3). Catalysed by omega-amidase: FOA43_003072.
Acyl-[acyl-carrier protein] <=> trans-2,3-Dehydroacyl-[acyl-carrier protein]. Acyl-[acyl-carrier protein] + NADP+ <=> trans-2,3-Dehydroacyl-[acyl-carrier protein] + NADPH + H+ (R01404, EC 1.3.1.-). Catalysed by fatty acid synthase subunit beta, fungi type: FAS1; mitochondrial enoyl-[acyl-carrier protein] reductase / trans-2-enoyl-CoA reductase: FOA43_003927.
D-Arabinono-1,4-lactone <=> D-Arabinose. D-Arabinose + NAD+ <=> D-Arabinono-1,4-lactone + NADH + H+ (R01574, EC 1.1.1.116, 1.1.1.117). Catalysed by D-arabinose 1-dehydrogenase: FOA43_000749; D-arabinose 1-dehydrogenase: FOA43_001115.
D-Arabinono-1,4-lactone <=> D-Arabinose. D-Arabinose + NADP+ <=> D-Arabinono-1,4-lactone + NADPH + H+ (R01575, EC 1.1.1.117). Catalysed by D-arabinose 1-dehydrogenase: FOA43_001115.
D-Arabinono-1,4-lactone <=> Dehydro-D-arabinono-1,4-lactone. D-Arabinono-1,4-lactone + Oxygen <=> Dehydro-D-arabinono-1,4-lactone + Hydrogen peroxide (R02715, EC 1.1.3.37). Catalysed by D-arabinono-1,4-lactone oxidase: FOA43_001988.
D-Xylose <=> Xylitol. Xylitol + NADP+ <=> D-Xylose + NADPH + H+ (R01431, EC 1.1.1.307, 1.1.1.431). Catalysed by D-xylose reductase: XYL1 (FOA43_003071).
D-Xylose <=> Xylitol. Xylitol + NAD+ <=> D-Xylose + NADH + H+ (R09477, EC 1.1.1.307, 1.1.1.430). Catalysed by D-xylose reductase: XYL1.
Deoxycytidine <=> dCMP. dCMP + H2O <=> Deoxycytidine + Orthophosphate (R01664, EC 3.1.3.89). Catalysed by 5'-deoxynucleotidase: FOA43_001846.
Pyridoxal <=> Pyridoxine. Pyridoxine + NADP+ <=> Pyridoxal + NADPH + H+ (R01708, EC 1.1.1.65). Catalysed by pyridoxine 4-dehydrogenase: FOA43_002462.
Pyridoxal <=> Pyridoxamine. Pyridoxamine + H2O + Oxygen <=> Pyridoxal + Ammonia + Hydrogen peroxide (R01710, EC 1.4.3.5). Catalysed by pyridoxamine 5'-phosphate oxidase: PDX3.
Pyridoxal <=> Pyridoxine. Pyridoxine + Oxygen <=> Pyridoxal + Hydrogen peroxide (R01711, EC 1.4.3.5). Catalysed by pyridoxamine 5'-phosphate oxidase: PDX3.
(R)-S-Lactoylglutathione <=> (R)-Lactate. (R)-S-Lactoylglutathione + H2O <=> Glutathione + (R)-Lactate (R01736, EC 3.1.2.6). Catalysed by hydroxyacylglutathione hydrolase: FOA43_003811.
O-Acetyl-L-homoserine <=> L-Homoserine. Acetyl-CoA + L-Homoserine <=> CoA + O-Acetyl-L-homoserine (R01776, EC 2.3.1.31). Catalysed by homoserine O-acetyltransferase/O-succinyltransferase: FOA43_004647.
D-Glucosamine <=> D-Glucosamine 6-phosphate. ATP + D-Glucosamine <=> ADP + D-Glucosamine 6-phosphate (R01961, EC 2.7.1.1). Catalysed by hexokinase: FOA43_001978, FOA43_003183, FOA43_003595.
O-Acetyl-L-homoserine <=> L-Homocysteine. O-Acetyl-L-homoserine + Thiosulfate + Thioredoxin + H+ <=> L-Homocysteine + Sulfite + Thioredoxin disulfide + Acetate (R02026). Catalysed by cystathionine gamma-synthase: FOA43_002910.
Imidazole-4-acetaldehyde <=> Imidazole-4-acetate. Imidazole-4-acetaldehyde + NAD+ + H2O <=> Imidazole-4-acetate + NADH + H+ (R04065, EC 1.2.1.3). Catalysed by aldehyde dehydrogenase (NAD+): FOA43_000389, FOA43_001185, FOA43_001480, FOA43_001655, FOA43_001997, ALD4.
Arachidonate <=> Phosphatidylcholine. Phosphatidylcholine + H2O <=> 1-Acyl-sn-glycero-3-phosphocholine + Arachidonate (R01317, EC 3.1.1.4). Catalysed by TAG lipase / steryl ester hydrolase / phospholipase A2 / LPA acyltransferase: FOA43_003779.
Nicotinamide-beta-riboside <=> Nicotinamide. Nicotinamide-beta-riboside + Orthophosphate <=> Nicotinamide + alpha-D-Ribose 1-phosphate (R02294, EC 2.4.2.1). Catalysed by purine-nucleoside phosphorylase: FOA43_001833.
Nicotinamide-beta-riboside <=> Nicotinamide D-ribonucleotide. Nicotinamide D-ribonucleotide + H2O <=> Nicotinamide-beta-riboside + Orthophosphate (R02323, EC 3.1.3.-). Catalysed by IMP and pyridine-specific 5'-nucleotidase: FOA43_001352.
Nicotinamide D-ribonucleotide <=> NAD+. NAD+ + H2O <=> AMP + Nicotinamide D-ribonucleotide (R00103, EC 3.6.1.22). Catalysed by NAD+ diphosphatase: FOA43_002002.
Nicotinamide D-ribonucleotide <=> NAD+. ATP + Nicotinamide D-ribonucleotide <=> Diphosphate + NAD+ (R00137, EC 2.7.7.1, 2.7.7.18). Catalysed by nicotinamide mononucleotide adenylyltransferase: NMA1.
Nicotinamide-beta-riboside <=> Nicotinamide D-ribonucleotide. ATP + Nicotinamide-beta-riboside <=> ADP + Nicotinamide D-ribonucleotide (R02324, EC 2.7.1.22). Catalysed by nicotinamide/nicotinate riboside kinase: FOA43_003617.
L-Rhamnofuranose <=> L-Rhamnono-1,4-lactone. L-Rhamnofuranose + NAD+ <=> L-Rhamnono-1,4-lactone + NADH + H+ (R03942, EC 1.1.1.173). Catalysed by L-rhamnose 1-dehydrogenase: DHG2 (FOA43_001971).
L-Rhamnonate <=> 2-Dehydro-3-deoxy-L-rhamnonate. L-Rhamnonate <=> 2-Dehydro-3-deoxy-L-rhamnonate + H2O (R03774, EC 4.2.1.90). Catalysed by L-rhamnonate dehydratase: FOA43_001967, FOA43_001974.
2-Dehydro-3-deoxy-L-rhamnonate <=> (S)-Lactaldehyde. 2-Dehydro-3-deoxy-L-rhamnonate <=> (S)-Lactaldehyde + Pyruvate (R02261, EC 4.1.2.53). Catalysed by 2-keto-3-deoxy-L-rhamnonate aldolase: FOA43_001684, FOA43_001969, FOA43_001972.
Deoxycytidine <=> Deoxyuridine. Deoxycytidine + H2O <=> Deoxyuridine + Ammonia (R02485, EC 3.5.4.5). Catalysed by cytidine deaminase: FOA43_002391.
Deoxyuridine <=> dUMP. dUMP + H2O <=> Deoxyuridine + Orthophosphate (R02102, EC 3.1.3.89). Catalysed by 5'-deoxynucleotidase: FOA43_001846.
Deoxyuridine <=> Uracil. Deoxyuridine + Orthophosphate <=> Uracil + 2-Deoxy-D-ribose 1-phosphate (R02484, EC 2.4.2.1). Catalysed by purine-nucleoside phosphorylase: FOA43_001833.
(R)-S-Lactoylglutathione <=> Methylglyoxal. (R)-S-Lactoylglutathione <=> Glutathione + Methylglyoxal (R02530, EC 4.4.1.5). Catalysed by lactoylglutathione lyase: FOA43_004564.
beta-D-Fructose 6-phosphate <=> alpha-D-Glucose 6-phosphate. alpha-D-Glucose 6-phosphate <=> beta-D-Fructose 6-phosphate (R02740, EC 5.3.1.9). Catalysed by glucose-6-phosphate isomerase: PGI1.
2-Deoxy-D-ribose 5-phosphate <=> Deoxyribose. 2-Deoxy-D-ribose 5-phosphate + ADP <=> Deoxyribose + ATP (R02750, EC 2.7.1.15). Catalysed by ribokinase: FOA43_000876, FOA43_001683.
3-Oxoacyl-[acyl-carrier protein] <=> (3R)-3-Hydroxyacyl-[acyl-carrier protein]. (3R)-3-Hydroxyacyl-[acyl-carrier protein] + NADP+ <=> 3-Oxoacyl-[acyl-carrier protein] + NADPH + H+ (R02767, EC 1.1.1.100). Catalysed by 3-oxoacyl-[acyl-carrier protein] reductase: FOA43_002444.
XTP <=> Xanthosine 5'-phosphate. XTP + H2O <=> Xanthosine 5'-phosphate + Diphosphate (R02720, EC 3.6.1.66). Catalysed by XTP/dITP diphosphohydrolase: HAM1.
Pantetheine <=> Pantetheine 4'-phosphate. ATP + Pantetheine <=> ADP + Pantetheine 4'-phosphate (R02971, EC 2.7.1.33). Catalysed by type II pantothenate kinase: FOA43_004601.
Leukotriene B4 <=> Leukotriene A4. Leukotriene A4 + H2O <=> Leukotriene B4 (R03057, EC 3.3.2.6). Catalysed by leukotriene-A4 hydrolase: FOA43_002692.
O-Acetyl-L-homoserine <=> L-Cystathionine. O-Acetyl-L-homoserine + L-Cysteine <=> L-Cystathionine + Acetate (R03217, EC 2.5.1.48). Catalysed by cystathionine gamma-synthase: FOA43_002910.
4-Trimethylammoniobutanal <=> 4-Trimethylammoniobutanoate. 4-Trimethylammoniobutanal + NAD+ + H2O <=> 4-Trimethylammoniobutanoate + NADH + H+ (R03283, EC 1.2.1.3). Catalysed by aldehyde dehydrogenase (NAD+): FOA43_000389, FOA43_001185, FOA43_001480, FOA43_001655, FOA43_001997, ALD4.
Pseudouridine <=> Pseudouridine 5'-phosphate. ATP + Pseudouridine <=> ADP + Pseudouridine 5'-phosphate (R03315, EC 2.7.1.83). Catalysed by pseudouridylate synthase / pseudouridine kinase: FOA43_000795.
2-Hydroxyglutarate <=> 2-Oxoglutarate. 2-Hydroxyglutarate + FAD <=> 2-Oxoglutarate + FADH2 (R03534, EC 1.1.99.2). Catalysed by 2-hydroxyglutarate dehydrogenase: FOA43_002736.
Carbamate <=> Carbamoyl phosphate. ATP + Carbamate <=> ADP + Carbamoyl phosphate (R01395, EC 6.3.5.5). Catalysed by carbamoyl-phosphate synthase large subunit: CPA2; carbamoyl-phosphate synthase small subunit: CPA1; carbamoyl-phosphate synthase / aspartate carbamoyltransferase: URA2.
Linoleate <=> Phosphatidylcholine. Phosphatidylcholine + H2O <=> 1-Acyl-sn-glycero-3-phosphocholine + Linoleate (R07064, EC 3.1.1.4). Catalysed by TAG lipase / steryl ester hydrolase / phospholipase A2 / LPA acyltransferase: FOA43_003779.
Glutaminyl-tRNA <=> L-Glutamine. ATP + L-Glutamine + tRNA(Gln) <=> AMP + Diphosphate + Glutaminyl-tRNA (R03652, EC 6.1.1.18). Catalysed by glutaminyl-tRNA synthetase: FOA43_004216.
Aminoacetone <=> Methylglyoxal. Aminoacetone + H2O + Oxygen <=> Methylglyoxal + Ammonia + Hydrogen peroxide (R02529, EC 1.4.3.21). Catalysed by primary-amine oxidase: FOA43_003998.
Phylloquinone <=> Phylloquinol. Phylloquinone + NADH + H+ <=> Phylloquinol + NAD+ (R03816, EC 1.6.5.2). Catalysed by NAD(P)H dehydrogenase (quinone): PST2_1, FOA43_004428, PST2_2.
Tryparedoxin <=> Tryparedoxin disulfide. 2'-Deoxyribonucleoside diphosphate + Tryparedoxin disulfide + H2O <=> Ribonucleoside diphosphate + Tryparedoxin (R08363, EC 1.17.4.1). Catalysed by ribonucleoside-diphosphate reductase subunit M1: RNR1, FOA43_002267; ribonucleoside-diphosphate reductase subunit M2: RNR2.
Protein lysine <=> Protein N6-methyl-L-lysine. Protein lysine + S-Adenosyl-L-methionine <=> Protein N6-methyl-L-lysine + S-Adenosyl-L-homocysteine (R03875, EC 2.1.1.354, 2.1.1.359, 2.1.1.59). Catalysed by [histone H3]-lysine4 N-trimethyltransferase SETD1: FOA43_003623; [cytochrome c]-lysine N-methyltransferase: FOA43_001795; [histone H3]-lysine36 N-trimethyltransferase: FOA43_000082.
Protein N6-methyl-L-lysine <=> Protein N6,N6-dimethyl-L-lysine. S-Adenosyl-L-methionine + Protein N6-methyl-L-lysine <=> S-Adenosyl-L-homocysteine + Protein N6,N6-dimethyl-L-lysine (R04866, EC 2.1.1.354, 2.1.1.359, 2.1.1.59). Catalysed by [histone H3]-lysine4 N-trimethyltransferase SETD1: FOA43_003623; [cytochrome c]-lysine N-methyltransferase: FOA43_001795; [histone H3]-lysine36 N-trimethyltransferase: FOA43_000082.
Protein N6,N6-dimethyl-L-lysine <=> Protein N6,N6,N6-trimethyl-L-lysine. S-Adenosyl-L-methionine + Protein N6,N6-dimethyl-L-lysine <=> S-Adenosyl-L-homocysteine + Protein N6,N6,N6-trimethyl-L-lysine (R04867, EC 2.1.1.354, 2.1.1.359, 2.1.1.59). Catalysed by [histone H3]-lysine4 N-trimethyltransferase SETD1: FOA43_003623; [cytochrome c]-lysine N-methyltransferase: FOA43_001795; [histone H3]-lysine36 N-trimethyltransferase: FOA43_000082.
Glutaminyl-tRNA <=> L-Glutamyl-tRNA(Gln). Glutaminyl-tRNA + L-Glutamate + Orthophosphate + ADP <=> L-Glutamyl-tRNA(Gln) + L-Glutamine + ATP + H2O (R03905, EC 6.3.5.7). Catalysed by aspartyl-tRNA(Asn)/glutamyl-tRNA(Gln) amidotransferase subunit A: FOA43_001870; aspartyl-tRNA(Asn)/glutamyl-tRNA(Gln) amidotransferase subunit B: FOA43_002347; glutamyl-tRNA(Gln) amidotransferase subunit F: FOA43_000098.
2-Aminoethylphosphonate <=> CMP-2-aminoethylphosphonate. CTP + 2-Aminoethylphosphonate <=> Diphosphate + CMP-2-aminoethylphosphonate (R04247, EC 2.7.7.14). Catalysed by ethanolamine-phosphate cytidylyltransferase: FOA43_004072.
CMP-2-aminoethylphosphonate <=> Diacylglyceryl-2-aminoethylphosphonate. CMP-2-aminoethylphosphonate + 1,2-Diacyl-sn-glycerol <=> CMP + Diacylglyceryl-2-aminoethylphosphonate (R04920, EC 2.7.8.1). Catalysed by ethanolaminephosphotransferase: FOA43_004123.
O-1-Alk-1-enyl-2-acyl-sn-glycero-3-phosphoethanolamine <=> 1-Alkenyl-2-acylglycerol. O-1-Alk-1-enyl-2-acyl-sn-glycero-3-phosphoethanolamine + CMP <=> 1-Alkenyl-2-acylglycerol + CDP-ethanolamine (R07384, EC 2.7.8.1). Catalysed by ethanolaminephosphotransferase: FOA43_004123.
O-1-Alk-1-enyl-2-acyl-sn-glycero-3-phosphoethanolamine <=> 2-Acyl-1-(1-alkenyl)-sn-glycero-3-phosphate. O-1-Alk-1-enyl-2-acyl-sn-glycero-3-phosphoethanolamine + H2O <=> 2-Acyl-1-(1-alkenyl)-sn-glycero-3-phosphate + Ethanolamine (R07385, EC 3.1.4.4). Catalysed by phospholipase D1/2: FOA43_000727.
Phosphatidylinositol-3,4,5-trisphosphate <=> 1-Phosphatidyl-D-myo-inositol 4,5-bisphosphate. Phosphatidylinositol-3,4,5-trisphosphate + H2O <=> 1-Phosphatidyl-D-myo-inositol 4,5-bisphosphate + Orthophosphate (R04513, EC 3.1.3.67). Catalysed by phosphatidylinositol-3,4,5-trisphosphate 3-phosphatase and dual-specificity protein phosphatase PTEN: FOA43_004118.
5-Hydroxyindoleacetaldehyde <=> 5-Hydroxyindoleacetate. 5-Hydroxyindoleacetaldehyde + NAD+ + H2O <=> 5-Hydroxyindoleacetate + H+ + NADH (R04903, EC 1.2.1.3). Catalysed by aldehyde dehydrogenase (NAD+): FOA43_000389, FOA43_001185, FOA43_001480, FOA43_001655, FOA43_001997, ALD4.
L-Selenocysteine <=> L-Selenocystathionine. O-Phosphorylhomoserine + L-Selenocysteine <=> L-Selenocystathionine + Orthophosphate (R04944, EC 2.5.1.48). Catalysed by cystathionine gamma-synthase: FOA43_002910.
L-Selenocystathionine <=> Selenohomocysteine. L-Selenocystathionine + H2O <=> Selenohomocysteine + Ammonia + Pyruvate (R04941, EC 4.4.1.13). Catalysed by cysteine-S-conjugate beta-lyase: MET2, FOA43_003601.
Selenohomocysteine <=> L-Selenomethionine. Selenohomocysteine + 5-Methyltetrahydropteroyltri-L-glutamate <=> L-Selenomethionine + Tetrahydropteroyltri-L-glutamate (R09365, EC 2.1.1.14). Catalysed by 5-methyltetrahydropteroyltriglutamate--homocysteine methyltransferase: MET6.
L-Selenomethionine <=> Selenomethionyl-tRNA(Met). ATP + L-Selenomethionine + tRNA(Met) <=> AMP + Diphosphate + Selenomethionyl-tRNA(Met) (R04773, EC 6.1.1.10). Catalysed by methionyl-tRNA synthetase: MES1 (FOA43_000312), FOA43_000905.
L-Selenocysteine <=> L-Selenocystathionine. O-Succinyl-L-homoserine + L-Selenocysteine <=> L-Selenocystathionine + Succinate (R04946, EC 2.5.1.48). Catalysed by cystathionine gamma-synthase: FOA43_002910.
trans-3-Chloroacrylic acid <=> trans-3-Chloroallyl aldehyde. trans-3-Chloroallyl aldehyde + H2O <=> trans-3-Chloroacrylic acid + 2 H+ (R05237, EC 1.2.1.3). Catalysed by aldehyde dehydrogenase (NAD+): FOA43_000389, FOA43_001185, FOA43_001480, FOA43_001655, FOA43_001997, ALD4.
trans-3-Chloroallyl aldehyde <=> trans-3-Chloro-2-propene-1-ol. trans-3-Chloro-2-propene-1-ol + NAD+ <=> trans-3-Chloroallyl aldehyde + NADH + H+ (R05233, EC 1.1.1.1). Catalysed by S-(hydroxymethyl)glutathione dehydrogenase / alcohol dehydrogenase: FLD1; alcohol dehydrogenase, propanol-preferring: ADH1_1, ADH1_2, ADH4_1, ADH4_2.
cis-3-Chloroacrylic acid <=> cis-3-Chloroallyl aldehyde. cis-3-Chloroallyl aldehyde + H2O <=> cis-3-Chloroacrylic acid + 2 H+ (R05238, EC 1.2.1.3). Catalysed by aldehyde dehydrogenase (NAD+): FOA43_000389, FOA43_001185, FOA43_001480, FOA43_001655, FOA43_001997, ALD4.
cis-3-Chloroallyl aldehyde <=> cis-3-Chloro-2-propene-1-ol. cis-3-Chloro-2-propene-1-ol + NAD+ <=> cis-3-Chloroallyl aldehyde + NADH + H+ (R05234, EC 1.1.1.1). Catalysed by S-(hydroxymethyl)glutathione dehydrogenase / alcohol dehydrogenase: FLD1; alcohol dehydrogenase, propanol-preferring: ADH1_1, ADH1_2, ADH4_1, ADH4_2.
Chloroacetic acid <=> Chloroacetaldehyde. Chloroacetaldehyde + NAD+ + H2O <=> Chloroacetic acid + NADH + H+ (R05286, EC 1.2.1.3). Catalysed by aldehyde dehydrogenase (NAD+): FOA43_000389, FOA43_001185, FOA43_001480, FOA43_001655, FOA43_001997, ALD4.
1-Phosphatidyl-1D-myo-inositol 3,5-bisphosphate <=> 1-Phosphatidyl-1D-myo-inositol 3-phosphate. ATP + 1-Phosphatidyl-1D-myo-inositol 3-phosphate <=> ADP + 1-Phosphatidyl-1D-myo-inositol 3,5-bisphosphate (R05802, EC 2.7.1.150). Catalysed by 1-phosphatidylinositol-3-phosphate 5-kinase: FOA43_001940.
L-Allothreonine <=> Glycine. L-Allothreonine <=> Glycine + Acetaldehyde (R06171, EC 4.1.2.48). Catalysed by threonine aldolase: FOA43_004664.
D-Arabitol <=> D-Ribulose. D-Arabitol + NAD+ <=> D-Ribulose + NADH + H+ (R07134, EC 1.1.1.250). Catalysed by D-arabinitol 2-dehydrogenase: FOA43_002257.
D-Sorbitol <=> L-Sorbose. D-Sorbitol + NADP+ <=> L-Sorbose + NADPH + H+ (R07346, EC 1.1.1.289). Catalysed by sorbose reductase: FOA43_003778.
1-(1-Alkenyl)-sn-glycero-3-phosphoethanolamine <=> O-1-Alk-1-enyl-2-acyl-sn-glycero-3-phosphoethanolamine. O-1-Alk-1-enyl-2-acyl-sn-glycero-3-phosphoethanolamine + H2O <=> 1-(1-Alkenyl)-sn-glycero-3-phosphoethanolamine + Carboxylate (R07379, EC 3.1.1.4). Catalysed by TAG lipase / steryl ester hydrolase / phospholipase A2 / LPA acyltransferase: FOA43_003779.
Phosphatidylinositol-3,4,5-trisphosphate <=> 1-Phosphatidyl-1D-myo-inositol 3,4-bisphosphate. Phosphatidylinositol-3,4,5-trisphosphate + H2O <=> 1-Phosphatidyl-1D-myo-inositol 3,4-bisphosphate + Orthophosphate (R09827, EC 3.1.3.36). Catalysed by synaptojanin: FOA43_000960, FOA43_002829.
Linamarin <=> Acetone cyanohydrin. Linamarin + H2O <=> Acetone cyanohydrin + beta-D-Glucose (R10040, EC 3.2.1.21). Catalysed by beta-glucosidase: FOA43_000830, FOA43_001954, FOA43_002376, FOA43_002638, FOA43_002643, FOA43_002656, FOA43_004628.
Propan-2-ol <=> Acetone. Propan-2-ol + NAD+ <=> Acetone + NADH + H+ (R10703, EC 1.1.1.-). Catalysed by alcohol dehydrogenase: FOA43_001862.
L-Rhamnose <=> L-Rhamnono-1,4-lactone. L-Rhamnose + NADP+ <=> L-Rhamnono-1,4-lactone + NADPH + H+ (R10788, EC 1.1.1.377, 1.1.1.378). Catalysed by L-rhamnose 1-dehydrogenase: DHG2.
Very-long-chain (3R)-3-hydroxyacyl-CoA <=> Very-long-chain 3-oxoacyl-CoA. Very-long-chain (3R)-3-hydroxyacyl-CoA + NADP+ <=> Very-long-chain 3-oxoacyl-CoA + NADPH + H+ (R10826, EC 1.1.1.330). Catalysed by 17beta-estradiol 17-dehydrogenase / very-long-chain 3-oxoacyl-CoA reductase: FOA43_004091.
Very-long-chain (3R)-3-hydroxyacyl-CoA <=> Very-long-chain trans-2,3-dehydroacyl-CoA. Very-long-chain (3R)-3-hydroxyacyl-CoA <=> Very-long-chain trans-2,3-dehydroacyl-CoA + H2O (R10827, EC 4.2.1.134). Catalysed by very-long-chain (3R)-3-hydroxyacyl-CoA dehydratase: FOA43_004210.
L-Allothreonine <=> L-2-Amino-3-oxobutanoic acid. L-Allothreonine + NADP+ <=> L-2-Amino-3-oxobutanoic acid + NADPH + H+ (R10851, EC 1.1.1.381). Catalysed by 3-hydroxy acid dehydrogenase / malonic semialdehyde reductase: FOA43_001312.
1-Phosphatidyl-1D-myo-inositol 3,5-bisphosphate <=> 1-Phosphatidyl-1D-myo-inositol 5-phosphate. 1-Phosphatidyl-1D-myo-inositol 3,5-bisphosphate + H2O <=> 1-Phosphatidyl-1D-myo-inositol 5-phosphate + Orthophosphate (R10928, EC 3.1.3.95). Catalysed by myotubularin-related protein 6/7/8: FOA43_002327.
(S)-2-Aminobutanoate <=> 2-Oxobutanoate. (S)-2-Aminobutanoate + 2-Oxoglutarate <=> 2-Oxobutanoate + L-Glutamate (R10991, EC 2.6.1.42). Catalysed by branched-chain amino acid aminotransferase: BAT1.
(S)-2-Aminobutanoate <=> gamma-L-Glutamyl-L-2-aminobutyrate. ATP + L-Glutamate + (S)-2-Aminobutanoate <=> ADP + Orthophosphate + gamma-L-Glutamyl-L-2-aminobutyrate (R10993, EC 6.3.2.2). Catalysed by glutamate---cysteine ligase catalytic subunit: FOA43_003280.
gamma-L-Glutamyl-L-2-aminobutyrate <=> Ophthalmate. ATP + gamma-L-Glutamyl-L-2-aminobutyrate + Glycine <=> ADP + Orthophosphate + Ophthalmate (R10994, EC 6.3.2.3). Catalysed by glutathione synthase: FOA43_000448.
L-Rhamnose <=> L-Rhamnono-1,4-lactone. L-Rhamnose + NAD+ <=> L-Rhamnono-1,4-lactone + NADH + H+ (R10995, EC 1.1.1.378). Catalysed by L-rhamnose 1-dehydrogenase: DHG2.
Isomaltose <=> D-Glucose. Isomaltose + H2O <=> alpha-D-Glucose + D-Glucose (R01718, EC 3.2.1.10). Catalysed by oligo-1,6-glucosidase: IMA3_1, IMA3_2, IMA3_3.
1-Phosphatidyl-1D-myo-inositol 3,5-bisphosphate <=> 1-Phosphatidyl-1D-myo-inositol 3-phosphate. 1-Phosphatidyl-1D-myo-inositol 3,5-bisphosphate + H2O <=> 1-Phosphatidyl-1D-myo-inositol 3-phosphate + Orthophosphate (R12124, EC 3.1.3.-). Catalysed by phosphatidylinositol 3,5-bisphosphate 5-phosphatase: FIG4 (FOA43_003278).
Dolichol <=> Dolichyl phosphate. CTP + Dolichol <=> CDP + Dolichyl phosphate (R01018, EC 2.7.1.108). Catalysed by dolichol kinase: FOA43_001454.
C22972 <=> C22966 + Hexadecanoic acid. C22972 + H2O <=> C22966 + Hexadecanoic acid (R12687, EC 3.-.-.-). Catalysed by GPI inositol-deacylase: FOA43_003261.
C22966 <=> C22967. C22966 + H2O <=> C22967 + Unsaturated fatty acid (R13395, EC 3.1.1.-). Catalysed by post-GPI attachment to proteins factor 3: FOA43_001190.
Daidzin <=> Daidzein. Daidzin + H2O <=> Daidzein + beta-D-Glucose (R13051, EC 3.2.1.21). Catalysed by beta-glucosidase: FOA43_000830, FOA43_001954, FOA43_002376, FOA43_002638, FOA43_002643, FOA43_002656, FOA43_004628.
beta-D-Fructose 2,6-bisphosphate <=> D-Fructose 6-phosphate. ATP + D-Fructose 6-phosphate <=> ADP + beta-D-Fructose 2,6-bisphosphate (R13202, EC 2.7.1.105). Catalysed by 6-phosphofructo-2-kinase: FOA43_000995, FOA43_003897, FOA43_004636.
Acyl-[acyl-carrier protein] + Malonyl-[acyl-carrier protein] <=> 3-Oxoacyl-[acyl-carrier protein] + CO2 + Acyl-carrier protein (R02768, EC 2.3.1.179). Catalysed by 3-oxoacyl-[acyl-carrier-protein] synthase II: FOA43_002047.

Other genes on the map
RIP1 (FOA43_001025): ubiquinol--cytochrome-c reductase catalytic subunit rip1 [K00411; EC 7.1.1.8]
CYT1 (FOA43_001130): cytochrome c1 [K00413]
FOA43_004545: uncharacterized protein [K00414]
FOA43_001148: uncharacterized protein [K00415]
FOA43_003522: uncharacterized protein [K00416]
FOA43_000949: uncharacterized protein [K00417]
QCR8 (FOA43_004764): ubiquinol--cytochrome-c reductase subunit 8 [K00418]
QCR9 (FOA43_002541): qcr9 subunit 9 of the ubiquinol cytochrome-c reductase complex [K00419]
FOA43_000877: uncharacterized protein [K00507; EC 1.14.19.1]
FOA43_004451: uncharacterized protein [K00507; EC 1.14.19.1]
PMA1_1 (FOA43_000392): plasma membrane H+-ATPase [K01535; EC 7.1.2.1]
PMA1_2 (FOA43_002733): plasma membrane H+-ATPase [K01535; EC 7.1.2.1]
ATP4 (FOA43_003164): atp4 subunit B of the stator stalk of mitochondrial F1F0 ATP synthase [K02127]
ATP1 (FOA43_002922): Alpha subunit of the F1 sector of mitochondrial F1F0 ATP synthase [K02132]
ATP2 (FOA43_003378): atp2, beta subunit of the F1 sector of mitochondrial F1F0 ATP synthase [K02133; EC 7.1.2.2]
ATP16 (FOA43_004142): delta subunit of the central stalk of mitochondrial F1F0 ATP synthase, atp16 [K02134]
ATP3 (FOA43_000049): atp3 gamma subunit of the F1 sector of mitochondrial F1F0 ATP synthase [K02136]
ATP5 (FOA43_002988): ATP synthase F0 subcomplex subunit OSCP atp5 [K02137]
ATP7 (FOA43_003111): ATP synthase D subunit [K02138]
FOA43_004711: uncharacterized protein [K02139]
FOA43_000936: uncharacterized protein [K02140]
FOA43_001571: uncharacterized protein [K02141]
FOA43_002881: uncharacterized protein [K02144]
TFP1 (FOA43_001134): Vacuolar H+-ATPase V1 sector, subunit A [K02145; EC 7.1.2.2]
VMA6 (FOA43_004457): H(+)-transporting V0 sector ATPase subunit D [K02146]
VMA2 (FOA43_003425): Vacuolar ATP synthase subunit B [K02147]
FOA43_000931: uncharacterized protein [K02148]
VMA8 (FOA43_003764): H(+)-transporting V1 sector ATPase subunit D [K02149]
VMA4 (FOA43_001494): V-ATPase V1 sector subunit E [K02150]
VMA7 (FOA43_000647): H(+)-transporting V1 sector ATPase subunit F [K02151]
FOA43_004452: uncharacterized protein [K02152]
FOA43_000801: uncharacterized protein [K02154]
FOA43_000884: uncharacterized protein [K02154]
VMA11 (FOA43_000122): v-type proton ATPase 16 kDa proteolipid subunit 2 [K02155]
VMA3 (FOA43_003705): H(+)-transporting V0 sector ATPase subunit C [K02155]
COX11 (FOA43_004357): Cytochrome c oxidase assembly protein cox11, mitochondrial [K02258]
FOA43_004511: uncharacterized protein [K02263]
COX6 (FOA43_004176): Cytochrome c oxidase subunit 6 [K02264]
COX4 (FOA43_003344): Cytochrome c oxidase subunit 4 [K02265]
FOA43_003347: uncharacterized protein [K02266]
COX12 (FOA43_004674): Cytochrome c oxidase subunit 6B [K02267]
FOA43_003849: uncharacterized protein [K02272]
FOA43_002664: uncharacterized protein [K03372; EC 2.3.1.-]
VMA16 (FOA43_002716): H(+)-transporting V0 sector ATPase subunit c'' [K03661]
FOA43_003287: uncharacterized protein [K03885; EC 1.6.5.9]
FOA43_003415: uncharacterized protein [K03937]
FOA43_004631: uncharacterized protein [K03938]
FOA43_001219: uncharacterized protein [K03939]
FOA43_002774: uncharacterized protein [K03946]
FOA43_003054: uncharacterized protein [K03949]
FOA43_004617: uncharacterized protein [K03950]
FOA43_003175: uncharacterized protein [K03952]
FOA43_001834: uncharacterized protein [K03953]
FOA43_000508: uncharacterized protein [K03955]
FOA43_004182: uncharacterized protein [K03955]
FOA43_001376: uncharacterized protein [K03963]
FOA43_000454: uncharacterized protein [K03964]
FOA43_001450: uncharacterized protein [K03965]
FOA43_000283: uncharacterized protein [K05289]
GPI8 (FOA43_001893): glycosylphosphatidylinositol anchor biosynthesis [K05290]
FOA43_003976: uncharacterized protein [K05291]
FOA43_004808: uncharacterized protein [K05291]
FOA43_002596: uncharacterized protein [K05292]
MNN9 (FOA43_003835): Golgi mannosyltransferase complex subunit [K05529; EC 2.4.1.232]
VAN1 (FOA43_000854): Mannan polymerase I complex van1 subunit [K05530; EC 2.4.1.-]
MNN10 (FOA43_004524): alpha-1,6-mannosyltransferase [K05531; EC 2.4.1.-]
FOA43_000062: uncharacterized protein [K05532; EC 2.4.1.-]
ANP1 (FOA43_004662): Mannan polymerase II complex anp1 subunit [K05533; EC 2.4.1.-]
FOA43_002955: uncharacterized protein [K05534; EC 2.4.1.-]
FOA43_000136: uncharacterized protein [K05535; EC 2.4.1.-]
FOA43_002902: uncharacterized protein [K05535; EC 2.4.1.-]
FOA43_003753: uncharacterized protein [K05535; EC 2.4.1.-]
CYC1 (FOA43_004145): iso-1-cytochrome c [K08738]
FOA43_000373: uncharacterized protein [K10256; EC 1.14.19.6, 1.14.19.22]
FOA43_004102: uncharacterized protein [K11352]
FOA43_000599: uncharacterized protein [K11353]
FOA43_000331: uncharacterized protein [K19029; EC 2.7.1.105, 3.1.3.46]
FOA43_004814: uncharacterized protein [K19030; EC 2.7.1.105, 3.1.3.46]
FOA43_000413: uncharacterized protein [K22337]
FOA43_003970: uncharacterized protein [K25162]

Name of this pathway: Metabolic pathways - Brettanomyces nanus
KEGG pathway bnn01100

Modules complete in this genome
Valine/isoleucine biosynthesis, pyruvate => valine / 2-oxobutanoate => isoleucine (M00019)
Serine biosynthesis, glycerate-3P => serine (M00020)
Shikimate pathway, phosphoenolpyruvate + erythrose-4P => chorismate (M00022)
Tryptophan biosynthesis, chorismate => tryptophan (M00023)
Phenylalanine biosynthesis, chorismate => phenylpyruvate => phenylalanine (M00024)
Tyrosine biosynthesis, chorismate => HPP => tyrosine (M00025)
GABA (gamma-Aminobutyrate) shunt (M00027)
Histidine biosynthesis, PRPP => histidine (M00026)
Ornithine biosynthesis, glutamate => ornithine (M00028)
Lysine biosynthesis, AAA pathway, 2-oxoglutarate => 2-aminoadipate => lysine (M00030)
Ubiquinone biosynthesis, eukaryotes, 4-hydroxybenzoate + polyprenyl-PP => ubiquinone (M00128)
De novo purine biosynthesis, PRPP + glutamine => IMP (M00048)
Adenine ribonucleotide biosynthesis, IMP => ADP,ATP (M00049)
Guanine ribonucleotide biosynthesis, IMP => GDP,GTP (M00050)
De novo pyrimidine biosynthesis, glutamine (+ PRPP) => UMP (M00051)
Pyrimidine ribonucleotide biosynthesis, UMP => UDP/UTP,CDP/CTP (M00052)
Polyamine biosynthesis, arginine => ornithine => putrescine (M00134)
Deoxyribonucleotide biosynthesis, ADP/GDP/CDP/UDP => dATP/dGTP/dCTP/dUTP (M00053)
Methionine salvage pathway (M00034)
beta-Oxidation, acyl-CoA synthesis (M00086)
C1-unit interconversion, eukaryotes (M00141)
Succinate dehydrogenase (ubiquinone) (M00148)
Citrate cycle, first carbon oxidation, oxaloacetate => 2-oxoglutarate (M00010)
Citrate cycle, second carbon oxidation, 2-oxoglutarate => oxaloacetate (M00011)
Glyoxylate cycle (M00012)
Glycolysis, core module involving three-carbon compounds (M00002)
Gluconeogenesis, oxaloacetate => fructose-6P (M00003)
Pentose phosphate pathway (Pentose phosphate cycle) (M00004)
PRPP biosynthesis, ribose-5P => PRPP (M00005)
Lysine biosynthesis, 2-oxoglutarate => 2-oxoadipate (M00433)
Pentose phosphate pathway, oxidative phase, glucose-6P => ribulose-5P (M00006)
Glycolysis (Embden-Meyerhof pathway), glucose => pyruvate (M00001)
Fatty acid elongation in endoplasmic reticulum (M00415)
Pentose phosphate pathway, non-oxidative phase, fructose-6P => ribose-5P (M00007)
Citrate cycle (TCA cycle, Krebs cycle) (M00009)
Ergocalciferol biosynthesis, FPP => ergosterol/ergocalciferol (M00102)
Proline biosynthesis, glutamate => proline (M00015)
Methionine biosynthesis, aspartate => homoserine => methionine (M00017)
Threonine biosynthesis, aspartate => homoserine => threonine (M00018)
Coenzyme A biosynthesis, pantothenate => CoA (M00120)
Acylglycerol degradation (M00098)
Sphingosine degradation (M00100)
Assimilatory sulfate reduction, sulfate => H2S (M00176)
UDP-Glc biosynthesis, Glc => UDP-Glc (M00549)
Glycine cleavage system (M00621)
Galactose degradation, Leloir pathway, galactose => alpha-D-glucose-1P (M00632)
UDP-Gal biosynthesis, Gal => UDP-Gal (M00554)
Isoleucine biosynthesis, threonine => 2-oxobutanoate => isoleucine (M00570)
Leucine biosynthesis, 2-oxoisovalerate => 2-oxoisocaproate (M00432)
Fatty acid biosynthesis, initiation (M00082)
Fatty acid biosynthesis, elongation (M00083)
Pyruvate oxidation, pyruvate => acetyl-CoA (M00307)
Phosphatidylcholine (PC) biosynthesis, PE => PC (M00091)
Phosphatidylethanolamine (PE) biosynthesis, ethanolamine => PE (M00092)
Phosphatidylethanolamine (PE) biosynthesis, PA => PS => PE (M00093)
Ceramide biosynthesis (M00094)
Arginine biosynthesis, ornithine => arginine (M00844)
Glycogen degradation, glycogen => glucose-6P (M00855)
Glycogen biosynthesis, glucose-1P => glycogen/starch (M00854)
Lipoic acid biosynthesis, octanoyl-CoA => dihydrolipoyl-E2 (M00884)
UDP-GlcNAc biosynthesis, eukaryotes, Fru-6P => UDP-GlcNAc (M00892)
Proline degradation, proline => glutamate (M00970)
Proline metabolism (M00972)
Pantothenate biosynthesis, 2-oxoisovalerate/spermine => pantothenate (M00913)
GDP-Man biosynthesis, Man => GDP-Man (M01015)
GDP-Man biosynthesis, Fru-6P => GDP-Man (M01000)
